One subsystem of Saccharomyces cerevisiae S288c (matthiaskoenig/cy3sbml), a genome-scale metabolic model of Saccharomyces cerevisiae S288C: 3 reactions and 10 genes.
The model file names no subsystems; reactions are grouped by the subsystem or pathway that their identifiers have in BiGG, VMH, KEGG or MetaCyc, so a group may be only a fragment of its pathway.

1. R Endo 1 3 beta glucan - glucohydrase
   H2O + M 1 3 beta D Glucan - -> D-Glucose  (cytosol)
   Genes: BGL2

2. R Exo 1 3 beta glucan - glucohydrase
   M 1 3 beta D Glucan - + H2O -> D-Glucose  (extracellular)
   Genes: EXG2 or SPR1 or EXG1

3. R alpha - glucosidase, EC 3.2.1.20
   H2O + Maltose -> 2 D-Glucose  (cytosol)
   Genes: MAL12 or MAL32 or IMA5 or IMA1 or IMA4 or IMA3

Subsystem: Starch and sucrose metabolism